Cardiolipin Biosynthesis CL(i-15:0/i-15:0/i-22:0/i-22:0) (PW600137)

Organism: Bos taurus
Category: Metabolic
Propagated by homology from PW453105

Description
Cardiolipin (CL) is an important component of the inner mitochondrial membrane where it constitutes about 20% of the total lipid composition. It is essential for the optimal function of numerous enzymes that are involved in mitochondrial energy metabolism (Wikipedia). Cardiolipin biosynthesis occurs mainly in the mitochondria, but there also exists an alternative synthesis route for CDP-diacylglycerol that takes place in the endoplasmic reticulum. This second route may supplement this pathway. All membrane-localized enzymes are coloured dark green in the image. First, dihydroxyacetone phosphate (or glycerone phosphate) from glycolysis is used by the cytosolic enzyme glycerol-3-phosphate dehydrogenase [NAD(+)] to synthesize sn-glycerol 3-phosphate. Second, the mitochondrial outer membrane enzyme glycerol-3-phosphate acyltransferase esterifies an acyl-group to the sn-1 position of sn-glycerol 3-phosphate to form 1-acyl-sn-glycerol 3-phosphate (lysophosphatidic acid or LPA). Third, the enzyme 1-acyl-sn-glycerol-3-phosphate acyltransferase converts LPA into phosphatidic acid (PA or 1,2-diacyl-sn-glycerol 3-phosphate) by esterifying an acyl-group to the sn-2 position of the glycerol backbone. PA is then transferred to the inner mitochondrial membrane to continue cardiolipin synthesis. Fourth, magnesium-dependent phosphatidate cytidylyltransferase catalyzes the conversion of PA into CDP-diacylglycerol. Fifth, CDP-diacylglycerol--glycerol-3-phosphate 3-phosphatidyltransferase synthesizes phosphatidylglycerophosphate (PGP). Sixth, phosphatidylglycerophosphatase and protein-tyrosine phosphatase dephosphorylates PGP to form phosphatidylglycerol (PG). Last, cardiolipin synthase catalyzes the synthesis of cardiolipin by transferring a phosphatidyl group from a second CDP-diacylglycerol to PG. It requires a divalent metal cation cofactor.

Reactions among these elements
1. Dihydroxyacetone phosphate + NADH => Glycerol 3-phosphate + NAD; enzyme: Glycerol-3-phosphate dehydrogenase [NAD(+)], cytoplasmic (GPD1)
2. Isopentadecanoyl-CoA + Glycerol 3-phosphate => Coenzyme A + LysoPA(i-15:0/0:0); enzyme: Glycerol-3-phosphate acyltransferase

Proteins
Glycerol-3-phosphate dehydrogenase [NAD(+)], cytoplasmic (GPD1, Q5EA88); Glycerol-3-phosphate dehydrogenase [NAD(+)], cytoplasmic (GPD1, Q2HJE6); Phosphatidate cytidylyltransferase 2 (CDS2, A0JNC1); CDP-diacylglycerol--glycerol-3-phosphate 3-phosphatidyltransferase, mitochondrial (PGS1, Q2KJ28); Glycerol-3-phosphate acyltransferase; 1-Acyl-sn-glycerol-3-phosphate acyltransferase epsilon; Phosphatidylglycerophosphatase and protein-tyrosine phosphatase 1; Cardiolipin synthase

Genes in the diagram
GPAM, AGPAT4, PTPMT1, CRLS1

Metabolites
CDP-DG(i-15:0/i-15:0); CDP-DG(i-22:0/i-22:0); Coenzyme A; Cytidine monophosphate; Cytidine triphosphate; Dihydroxyacetone phosphate; Glycerol 3-phosphate; Hydrogen Ion; Isopentadecanoyl-CoA; LysoPA(i-15:0/0:0); NAD; NADH; PA(i-15:0/i-15:0); PG(16:0/16:0); Phosphate; Pyrophosphate; Water